D-Glutamine and D-glutamate metabolism in Bacteroides ovatus
Subsystem of 28116.0 (lanl/friendlyNets), a genome-scale metabolic model of Bacteroides ovatus. It holds 3 reactions and 3 genes.
The model file names no subsystems; reactions are grouped by the subsystem or pathway that their identifiers have in BiGG, VMH, KEGG or MetaCyc, so a group may be only a fragment of its pathway.

- UDP-MurNAc + ATP + L-Alanine -> UDP-N-acetylmuramoyl-L-alanine + ADP + Phosphate + H+ in the cytosol. UDP-N-acetylmuramate:L-alanine ligase (ADP-forming) (EC 6.3.2.8), encoded by QRQ55057.1.
- D-Glutamate + ATP + UDP-N-acetylmuramoyl-L-alanine -> ADP + Phosphate + H+ + UDP-N-acetylmuramoyl-L-alanyl-D-glutamate in the cytosol. UDP-N-acetylmuramoyl-L-alanine:D-glutamate ligase(ADP-forming) (EC 6.3.2.9), encoded by QRQ55059.1.
- L-Glutamate <-> D-Glutamate in the cytosol. glutamate racemase (EC 5.1.1.3), encoded by QRQ55274.1.

Genes: QRQ55057.1, QRQ55059.1, QRQ55274.1